AGORA 1.03 Staphylococcus capitis QN1: Glutamate metabolism
Organism: Staphylococcus capitis QN1
9 reactions and 12 genes.

1. 1-pyrroline-5-carboxylate dehydrogenase, EC 1.2.1.88, 1.5.1.12
   1-Pyrroline-5-carboxylate + 2 H2O + NAD+ => L-glutamate(1-) + H+ + NADH  (cytosol)
   Genes: g.25284.CDS.1699

2. Glutamine Synthetase, EC 6.3.1.2
   ATP + L-glutamate(1-) + Ammonium => ADP + L-glutamine + H+ + phosphate  (cytosol)
   Genes: 1189311.3.peg.79

3. L-Glutamate:NADP+ oxidoreductase (transaminating)
   2 L-glutamate(1-) + NADP+ <=> 2-Oxoglutarate + L-glutamine + H+ + NADPH  (cytosol)
   Genes: (g.25284.CDS.361 or g.25284.CDS.100) and (g.25284.CDS.724)

4. D-alanine transaminase, EC 2.6.1.21
   2-Oxoglutarate + D-alanine <=> D-Glutamate + pyruvate  (cytosol)
   Genes: g.25284.CDS.660

5. glutamate racemase, EC 5.1.1.3
   D-Glutamate <=> L-glutamate(1-)  (cytosol)
   Genes: 1189311.3.peg.2007

6. Glutamate Decarboxylase, EC 4.1.1.15
   L-glutamate(1-) + H+ => 4-Aminobutanoate + CO2  (cytosol)
   Genes: g.25284.CDS.2326

7. glutamate dehydrogenase (NAD), EC 1.4.1.2, 1.4.1.3, 1.4.1.4
   L-glutamate(1-) + H2O + NAD+ => 2-Oxoglutarate + H+ + NADH + Ammonium  (cytosol)
   Genes: 1189311.3.peg.2187

8. glutamate synthase (NADPH), EC 1.4.1.13
   2-Oxoglutarate + L-glutamine + H+ + NADPH => 2 L-glutamate(1-) + NADP+  (cytosol)
   Genes: 1189311.3.peg.790 or 1189311.3.peg.791 or 1189311.3.peg.792

9. 1-pyrroline-5-carboxylate dehydrogenase, EC 1.2.1.88, 1.5.1.12
   L-Glutamate 5-semialdehyde + H2O + NAD+ => L-glutamate(1-) + 2 H+ + NADH  (cytosol)
   Genes: g.25284.CDS.1699